SRR9220362.asm1 (Gibbons-Lab/2021_microbiome_course_data): Folate biosynthesis
Organism: an organism or community that the file does not name
5 reactions and 3 genes.
The model file names no subsystems; reactions are grouped by the subsystem or pathway that their identifiers have in BiGG, VMH, KEGG or MetaCyc, so a group may be only a fragment of its pathway.

1. Dihydrofolate:NAD+ oxidoreductase, EC 1.5.1.3
   Folate + H+ + NADH → 7,8-Dihydrofolate + NAD+  (cytosol)
   Genes: k141_16_385
   KEGG R02235; MetaNetX MNXR97399

2. Dihydroneopterin aldolase
   Dihydroneopterin → 2 Amino 4 hydroxy 6 hydroxymethyl 7 8 dihydropteridine + Glycolaldehyde  (cytosol)
   Genes: k141_16_409
   MetaNetX MNXR138235

3. Dihydropteroate synthase
   2 Amino 4 hydroxy 6 hydroxymethyl 7 8 dihydropteridine + 4-Aminobenzoate → Dihydropteroate + H2O  (cytosol)
   Genes: k141_16_408
   MetaNetX MNXR142732

4. 5,6,7,8-Tetrahydrofolate:NAD+ oxidoreductase, EC 1.5.1.3
   Folate + 2 H+ + 2 NADH → 2 NAD+ + 5,6,7,8-Tetrahydrofolate  (cytosol)
   Genes: k141_16_385
   KEGG R00937; MetaNetX MNXR104809

5. 5,6,7,8-Tetrahydrofolate:NADP+ oxidoreductase, EC 1.5.1.3
   Folate + 2 H+ + 2 NADPH → 2 NADP+ + 5,6,7,8-Tetrahydrofolate  (cytosol)
   Genes: k141_16_385
   KEGG R00940; MetaNetX MNXR104810

Genes: k141_16_385, k141_16_409, k141_16_408